iPC815 (SBRG/bigg_models_data): Arginine and Proline Metabolism
Organism: an organism or community that the file does not name
30 reactions and 30 genes.

- 4-Aminobutanoate + 2-Oxoglutarate -> Succinic semialdehyde + L-Glutamate in the cytosol. 4-aminobutyrate transaminase (EC 2.6.1.19), encoded by YPO2844.
- Acetyl-CoA + L-Glutamate -> H+ + CoA + N-Acetyl-L-glutamate in the cytosol. N-acetylglutamate synthase (EC 2.3.1.1), encoded by YPO1022.
- N-Acetyl-L-glutamate + ATP -> ADP + N-Acetyl-L-glutamyl 5-phosphate in the cytosol. acetylglutamate kinase (EC 2.7.2.8), encoded by YPO3925.
- Phosphate + NADP+ + N-Acetyl-L-glutamate 5-semialdehyde <-> N-Acetyl-L-glutamyl 5-phosphate + NADPH + H+ in the cytosol. N-acetyl-g-glutamyl-phosphate reductase (EC 1.2.1.38), encoded by YPO3927.
- 2-Oxoglutarate + N2-Acetyl-L-ornithine <-> L-Glutamate + N-Acetyl-L-glutamate 5-semialdehyde in the cytosol. acetylornithine transaminase (EC 2.6.1.11), encoded by YPO1962.
- H2O + N-Acetyl-L-glutamate 5-semialdehyde -> L-Glutamate 5-semialdehyde + Acetate in the cytosol. N-acetylornithine deacetylase, encoded by YPO3928.
- L-Glutamate + ATP -> ADP + L-Glutamate 5-phosphate in the cytosol. glutamate 5-kinase (EC 2.7.2.11), encoded by YPO3222.
- L-Glutamate 5-phosphate + NADPH + H+ -> Phosphate + NADP+ + L-Glutamate 5-semialdehyde in the cytosol. glutamate-5-semialdehyde dehydrogenase (EC 1.2.1.41), encoded by YPO3221.
- NADP+ + H2O + Succinic semialdehyde -> Succinate + NADPH + 2 H+ in the cytosol. succinate-semialdehyde dehydrogenase (NADP) (EC 1.2.1.16, 1.2.1.79), encoded by YPO1290.
- H2O + N2-Acetyl-L-ornithine -> Ornithine + Acetate in the cytosol. acetylornithine deacetylase (EC 3.5.1.14, 3.5.1.16), encoded by YPO3928.
- Carbamoyl phosphate + Ornithine <-> L-Citrulline + Phosphate + H+ in the cytosol. ornithine carbamoyltransferase (EC 2.1.3.3), encoded by YPO3446.
- L-Citrulline + L-Aspartate + ATP -> Diphosphate + H+ + N(omega)-(L-Arginino)succinate + AMP in the cytosol. argininosuccinate synthase (EC 6.3.4.5), encoded by YPO1570.
- N(omega)-(L-Arginino)succinate <-> Fumarate + L-arginine in the cytosol. argininosuccinate lyase (EC 4.3.2.1), encoded by YPO3924.
- L-arginine + Succinyl-CoA -> H+ + CoA + N2-Succinyl-L-arginine in the cytosol. Arginine succinyltransferase (EC 2.3.1.109), encoded by YPO1963.
- 2 H+ + 2 H2O + N2-Succinyl-L-arginine -> CO2 + 2 Ammonium + N2-Succinyl-L-ornithine in the cytosol. Succinylarginine dihydrolase (EC 3.5.3.23), encoded by YPO1965.
- N2-Succinyl-L-ornithine + 2-Oxoglutarate -> N2-Succinyl-L-glutamate 5-semialdehyde + L-Glutamate in the cytosol. Succinylornithine transaminase (EC 2.6.1.81), encoded by YPO1962.
- NAD+ + H2O + N2-Succinyl-L-glutamate 5-semialdehyde -> N2-Succinyl-L-glutamate + 2 H+ + NADH in the cytosol. Succinylglutamic semialdehyde dehydrogenase (EC 1.2.1.71), encoded by YPO1964.
- N2-Succinyl-L-glutamate + H2O -> Succinate + L-Glutamate in the cytosol. Succinylglutamate desuccinylase (EC 3.5.1.96), encoded by YPO1966.
- Ornithine + H+ -> CO2 + Putrescine in the cytosol. Ornithine Decarboxylase (EC 4.1.1.17), encoded by YPO0960.
- S-Adenosylmethioninamine + Putrescine -> Spermidine + 5-Methylthioadenosine + H+ in the cytosol. spermidine synthase (EC 2.5.1.16), encoded by YPO3411.
- H2O + 5-Methylthioadenosine -> 5-Methylthio-D-ribose + Adenine in the cytosol. methylthioadenosine nucleosidase (EC 3.2.2.16, 3.2.2.9), encoded by YPO3384.
- Acetyl-CoA + Spermidine -> H+ + N1-Acetylspermidine + CoA in the cytosol. Spermidine acetyltransferase (EC 2.3.1.57), encoded by YPO2830.
- Acetyl-CoA + Spermidine -> H+ + N8-Acetylspermidine + CoA in the cytosol. Spermidine acetyltransferase (N8) (EC 2.3.1.57, 2.6.1.29), encoded by YPO2830.
- H+ + S-Adenosyl-L-methionine -> S-Adenosylmethioninamine + CO2 in the cytosol. adenosylmethionine decarboxylase (EC 4.1.1.50), encoded by YPO3412.
- L-Prolinylglycine + H2O -> Glycine + L-Proline in the cytosol. aminopeptidase (pro-gly), encoded by (YPO3441) or (YPO3230) or (YPO1414) or (YPO2889).
- FAD + L-Proline -> H+ + FADH2 + 1-Pyrroline-5-carboxylate in the cytosol. Proline dehydrogenase (EC 1.5.-.-, 1.5.99.8), encoded by YPO1851.
- NAD+ + 1-Pyrroline-5-carboxylate + 2 H2O -> H+ + NADH + L-Glutamate in the cytosol. 1-pyrroline-5-carboxylate dehydrogenase (EC 1.2.1.88, 1.5.1.12), encoded by YPO1851.
- 1-Pyrroline-5-carboxylate + NADPH + 2 H+ -> NADP+ + L-Proline in the cytosol. pyrroline-5-carboxylate reductase (EC 1.5.1.2), encoded by YPO0942.
- H+ + L-arginine -> CO2 + agmatine in the periplasm. arginine decarboxylase (EC 4.1.1.19), encoded by YPO0929.
- H2O + Bicarbonate + L-Glutamine + 2 ATP -> L-Glutamate + 2 ADP + 2 H+ + Carbamoyl phosphate + Phosphate in the cytosol. carbamoyl-phosphate synthase (glutamine-hydrolysing) (EC 6.3.5.5), encoded by (YPO0481) and (YPO0482).

Genes: YPO2844, YPO3925, YPO1022, YPO3928, YPO1962, YPO3412, YPO3927, YPO3441, YPO3230, YPO1414, YPO2889, YPO0929, YPO3924, YPO1570, YPO1963, YPO0481, YPO0482, YPO3221, YPO3222, YPO3384, YPO3446, YPO0960, YPO1851, YPO0942, YPO1965, YPO1966, YPO1964, YPO2830, YPO3411, YPO1290